L-arginine biosynthesis III (via N-acetyl-L-citrulline) in an organism or community that the file does not name
Subsystem of filtered-Reactions.tbl (DriesClose/Validation-PaRMMoSaHN), a genome-scale metabolic model of an organism or community that the file does not name. It holds 7 reactions and 9 genes.

- H2O + 2 ATP + L-Glutamine + H2CO3 → 2 H+ + 2 ADP + Phosphate + L-Glutamate + Carbamoylphosphate in the cytosol. hydrogen-carbonate:L-glutamine amido-ligase (ADP-forming, carbamate-phosphorylating) (EC 6.3.5.5, 2.7.2.9), encoded by OCPOBL_02035 and (OCPOBL_02040 or OCPOBL_04465 or OCPOBL_14605).
- L-Glutamate + Acetyl-CoA → H+ + CoA + N-Acetyl-L-glutamate in the cytosol. Acetyl-CoA:L-glutamate N-acetyltransferase (EC 2.3.1.1), encoded by OCPOBL_27415.
- ATP + N-Acetyl-L-glutamate ⇌ ADP + n-acetylglutamyl-phosphate in the cytosol. ATP:N-acetyl-L-glutamate 5-phosphotransferase (EC 2.7.2.8), encoded by OCPOBL_27420.
- Phosphate + NADP + 2-Acetamido-5-oxopentanoate ⇌ H+ + NADPH + n-acetylglutamyl-phosphate in the cytosol. N-acetyl-L-glutamate-5-semialdehyde:NADP+ 5-oxidoreductase (phosphrylating) (EC 1.2.1.38), encoded by OCPOBL_27410.
- ATP + L-Aspartate + Citrulline → 2 H+ + AMP + PPi + L-Argininosuccinate in the cytosol. L-Citrulline:L-aspartate ligase (AMP-forming) (EC 6.3.4.5), encoded by OCPOBL_27400.
- L-Argininosuccinate ⇌ Fumarate + L-Arginine in the cytosol. 2-(Nomega-L-arginino)succinate arginine-lyase (fumarate-forming) (EC 4.3.2.1), encoded by OCPOBL_04220.
- NH3 + 2 ATP + H2CO3 → 2 H+ + 2 ADP + Phosphate + Carbamoylphosphate in the cytosol. rxn07456 (EC 6.3.5.5, 2.7.2.9), encoded by OCPOBL_02035 and (OCPOBL_02040 or OCPOBL_04465 or OCPOBL_14605).